One subsystem of AGORA2 Salmonella enterica subsp enterica serovar Agona str 27 O 98, a genome-scale metabolic model of Salmonella enterica subsp enterica serovar Agona str 27 O 98, version 2.01: 7 reactions and 10 genes.

1. Carnityl-CoA dehydratse, EC 4.2.1.149
   L-Carnitinyl-CoA <-> crotonobetainyl-CoA + H2O  (cytosol)
   Genes: WP_000004376.1 or SA27_RS07840

2. 2,3-dihydroxybenzoate adenylate synthase, EC 2.7.7.58
   2,3-Dihydroxybenzoate + ATP + H+ -> (2,3-Dihydroxybenzoyl)adenylate + Diphosphate  (cytosol)
   Genes: SA27_RS26740

3. Protein arginine iminohydrolase
   L-Arginyl-Protein + H2O + H+ <-> Ammonium + Protein L-citrulline  (cytosol)
   Genes: SA27_RS13280

4. NADPH protein-disulfide oxidoreductase
   NADP+ + Protein dithiol <-> H+ + NADPH + Protein disulfide  (cytosol)
   Genes: SA27_RS14425

5. Tricarballylate oxidase
   Ubiquinone-8 + Tricarballylate -> cis-Aconitate + Ubiquinol-8  (cytosol)
   Genes: SA27_RS14805 and SA27_RS14800

6. triphosphoribosyl-dephospho-CoA synthase
   ATP + Dephospho-CoA + H+ <-> Adenine + 2-(5-triphosphoribosyl)-3-dephospho-CoA  (cytosol)
   Genes: WP_000706208.1 or SA27_RS11880

7. Peptide-methionine thioredoxin-disulfide S-oxidoreductase
   H2O + Peptide-L-methionine + Oxidized thioredoxin <-> Peptide-L-methionine (R)-S-oxide + Reduced thioredoxin  (cytosol)
   Genes: SA27_RS15500

Genes: WP_000004376.1, SA27_RS07840, SA27_RS26740, SA27_RS13280, SA27_RS14425, SA27_RS14805, SA27_RS14800, WP_000706208.1, SA27_RS11880, SA27_RS15500

Subsystem: Others